JX_bin_19_pep (JianfengLiu1/Biohydrogen_GEMs_iMeta), a genome-scale metabolic model of an organism or community that the file does not name: subsystems with one or two reactions
The model file names no subsystems; reactions are grouped by the subsystem or pathway that their identifiers have in BiGG, VMH, KEGG or MetaCyc, so a group may be only a fragment of its pathway.

- 2-Dehydropantoate ⇌ 3-Methyl-2-oxobutanoate + Formaldehyde in the cytosol. 2-dehydropantoate formaldehyde-lyase (3-methyl-2-oxobutanoate-forming) (EC 2.1.2.11, 4.1.2.12), encoded by JX_bin_19_GM001224.
Subsystem: Pantothenate and CoA biosynthesis

- D-Glycerate 2-phosphate [extracellular space] + H+ [extracellular space] → D-Glycerate 2-phosphate [cytosol] + H+ [cytosol]. D Glycerate 2 phosphate transport inout via proton symport, no gene assigned.
Subsystem: 2PG transport

- 4-Aminobutanoate + Glyoxylate → Glycine + Succinic semialdehyde in the cytosol. A4GA, encoded by JX_bin_19_GM000406.
- 4-Aminobutanoate + Pyruvate → L-Alanine + Succinic semialdehyde in the cytosol. A4PA, encoded by JX_bin_19_GM000406.
Subsystem: Alanine, aspartate and glutamate metabolism

- N-Acetyl-D-glucosamine 6-phosphate ⇌ N-Acetyl-D-glucosamine 1-phosphate in the cytosol. Phosphoacetylglucosamine mutase (EC 5.4.2.3), no gene assigned.
Subsystem: Aminosugars metabolism

- NAD+ + Palmitoyl-CoA (n-C16:0CoA) ⇌ H+ + Trans-Hexadec-2-enoyl-CoA + NADH in the cytosol. Acyl-CoA dehydrogenase (hexadecanoyl-CoA), no gene assigned.
- Acetyl-CoA + 17 H+ + 6 Malonyl CoA + 12 NADPH → 6 CO2 + 7 CoA + 5 H2O + 12 NADP+ + Tetradecanoate (n-C14:0) in the cytosol. B-ketoacyl synthetase (n-C14:0) (EC 2.3.1.41), encoded by JX_bin_19_GM000898 and JX_bin_19_GM000899 and JX_bin_19_GM000900.
Subsystem: Lipids

- ATP + Deoxycytidine → ADP + DCMP + H+ in the cytosol. Deoxycytidine kinase (EC 2.7.1.145, 2.7.1.213, 2.7.1.74), no gene assigned.
Subsystem: Nucleotides and nucleic acids

- D-Glyceraldehyde + H+ + NADPH ⇌ Glycerol + NADP+ in the cytosol. Alcohol dehydrogenase  glycerol  NADP (EC 1.1.1.2, 1.1.1.21, 1.1.1.372, 1.1.1.72), no gene assigned.
Subsystem: Glycerolipid metabolism

- Cellobiose + H2O → 2 D-Glucose in the extracellular space. Beta glucosidase  cellobiose (EC 3.2.1.21, 3.2.1.74), encoded by JX_bin_19_GM001146.
Subsystem: Carbohydrates and related molecules

- Cellobiose + Phosphate ⇌ D-Glucose 1-phosphate + D-Glucose in the cytosol. Cellobiose phosphorylase (EC 2.4.1.20), encoded by JX_bin_19_GM001018.
Subsystem: Cellulose Metabolism

- NADH + Orotate + H+ → (S)-Dihydroorotate + NAD+ in the cytosol. Dihydoorotic acid dehydrogenase (EC 1.3.1.14), no gene assigned.
Subsystem: Pyrimidine Biosynthesis

- ATP + CoA + Tetradecanoate (n-C14:0) → AMP + Diphosphate + Tetradecanoyl-CoA (n-C14:0CoA) in the cytosol. Fatty acid  CoA ligase  tetradecanoate, encoded by JX_bin_19_GM000763.
Subsystem: Fatty Acid Degradation

- FADH2 + Menaquinone 8 → FAD + Menaquinol 8 in the cytosol. Menaquinone:FAD oxidoreductase, encoded by JX_bin_19_GM001194.
Subsystem: Energy Metabolism

- 3 H+ + Malonyl CoA + 2 NADPH + Tetradecanoate (n-C14:0) → CO2 + CoA + H2O + Hexadecanoate (n-C16:0) + 2 NADP+ in the cytosol. Fatty acid synthase  n C160 (EC 2.3.1.85), no gene assigned.
Subsystem: Fatty Acid Metabolism

- D-Fructose 1-phosphate ⇌ Dihydroxyacetone phosphate + D-Glyceraldehyde in the cytosol. D Fructose 1 phosphate D glyceraldehyde 3 phosphate lyase (EC 4.1.2.13), encoded by JX_bin_19_GM000373.
Subsystem: Fructose and mannose metabolism

- N1-(5-Phospho-D-ribosyl)glycinamide + H2O + 5,10-Methenyltetrahydrofolate → N2-Formyl-N1-(5-phospho-D-ribosyl)glycinamide + 2 H+ + 5,6,7,8-Tetrahydrofolate in the cytosol. FGFT_1, encoded by JX_bin_19_GM000042.
Subsystem: One carbon pool by folate

- Oxidized ferredoxin + Hydrogen → Reduced ferredoxin + 2 H+ in the cytosol. FNRR3, encoded by JX_bin_19_GM000061.
- H+ + NADPH + Succinyl-CoA ⇌ CoA + NADP+ + Succinic semialdehyde in the cytosol. Succinyl-coA reductase (NADPH) (EC 1.2.1.76), no gene assigned.
Subsystem: Oxidoreduction of electron transfer metabolites

- Farnesyl diphosphate + Isopentenyl diphosphate → Geranylgeranyl diphosphate + Diphosphate in the cytosol. Farnesyltranstransferase (EC 2.5.1.29), encoded by JX_bin_19_GM000587.
Subsystem: Cholesterol metabolism

- Glyceraldehyde 3-phosphate + NAD+ + Phosphate → 3-Phospho-D-glyceroyl phosphate + NADH + H+ in the cytosol. Glyceraldehyde-3-phosphate dehydrogenase, encoded by JX_bin_19_GM000735.
Subsystem: Energy Production and Conversion

- Beta-1,3/1,4-glucan (Barley, n=4, Glc beta1->3,4 Glc) + 3 H2O → 4 D-Glucose in the cytosol. Glucan hydrolysis by beta-1,4- and beta-1,3 glucosidase, encoded by JX_bin_19_GM000821.
- Beta-1,3/1,4-glucan (Barley, n=6, Glc beta1->3,4 Glc) + 5 H2O → 6 D-Glucose in the cytosol. Glucan hydrolysis by beta-1,4- and beta-1,3 glucosidase, encoded by JX_bin_19_GM000821.
Subsystem: Glucan Metabolism

- Reduced glutathione + H2O → Cys Gly + L-Glutamate in the cytosol. Glutathione hydralase (periplasmic) (EC 3.4.19.13), no gene assigned.
Subsystem: Glutathione metabolism

- GTP + 3 H2O → 2 5 Diamino 6 hydroxy 4 5 phosphoribosylamino pyrimidine + Formate + 2 H+ + Diphosphate in the cytosol. GTP cyclohydrolase II, encoded by JX_bin_19_GM000082.
Subsystem: Riboflavin metabolism

- (R)-3-Hydroxybutyryl-CoA ⇌ Crotonoyl-CoA + H2O in the cytosol. (3R)-3-Hydroxybutanoyl-CoA hydro-lyase (EC 4.2.1.55), encoded by JX_bin_19_GM001198.
- Glycolate + O2 → Glyoxylate + Hydrogen peroxide in the cytosol. Glycolate oxidase (EC 1.1.3.15), no gene assigned.
Subsystem: Glyoxylate and dicarboxylate metabolism

- All trans Hexaprenyl diphosphate + Isopentenyl diphosphate → All-trans-Heptaprenyl diphosphate + Diphosphate in the cytosol. Trans-hexaprenyltranstransferase (EC 2.5.1.-), no gene assigned.
Subsystem: Teichoic acid biosynthesis

- Geranylgeranyl diphosphate + 7 Isopentenyl diphosphate + H+ → 7 Diphosphate + Undecaprenyl diphosphate in the cytosol. IPDPUDCT, no gene assigned.
Subsystem: Polyprenyl Metabolism

- (S)-2-Aceto-2-hydroxybutanoate → (R)-3-Hydroxy-3-methyl-2-oxopentanoate in the cytosol. Ketol-acid reductoisomerase, encoded by JX_bin_19_GM000282.
- (R)-3-Hydroxy-3-methyl-2-oxopentanoate + H+ + NADPH → (R)-2,3-Dihydroxy-3-methylpentanoate + NADP+ in the cytosol. Ketol-acid reductoisomerase, (R)-2,3-Dihydroxy-3-methylpentanoate forming, encoded by JX_bin_19_GM000282.
Subsystem: Amino acid metabolism: Valine, Leucine and Isoleucine biosynthesis

- Acetyl-CoA + 22 H+ + 8 Malonyl CoA + 15 NADPH → 8 CO2 + 9 CoA + 7 H2O + 15 NADP+ + Octadecenoate (n-C18:1) in the cytosol. B-ketoacyl synthetase (n-C18:1), encoded by JX_bin_19_GM000898 and JX_bin_19_GM000899 and JX_bin_19_GM000900.
- Acetyl-CoA + 19 H+ + 7 Malonyl CoA + 13 NADPH → 7 CO2 + 8 CoA + 6 H2O + Hexadecenoate (n-C16:1) + 13 NADP+ in the cytosol. B-ketoacyl synthetase (n-C16:1), encoded by JX_bin_19_GM000898 and JX_bin_19_GM000899 and JX_bin_19_GM000900.
Subsystem: Fatty acid synthesis

- Acetyl-CoA + 20 H+ + 7 Malonyl CoA + 14 NADPH → 7 CO2 + 8 CoA + 6 H2O + Hexadecanoate (n-C16:0) + 14 NADP+ in the cytosol. B-ketoacyl synthetase (palmitate, n-C16:0) (EC 2.3.1.41, 2.3.1.85), encoded by JX_bin_19_GM000900 or (JX_bin_19_GM000898 and JX_bin_19_GM000899 and JX_bin_19_GM000900).
Subsystem: Fatty acid elongation

- H+ [extracellular space] + Potassium [cytosol] → H+ [cytosol] + Potassium [extracellular space]. Potassium transport out via proton antiport, encoded by JX_bin_19_GM000291.
- Zinc [extracellular space] → Zinc [cytosol]. Cation Diffusion Facilitator (Cdf) Tcdb:2.A.4.2.3, encoded by JX_bin_19_GM000305.
Subsystem: Channel-type facilitator

- H2O + Laminaribiose → 2 D-Glucose in the cytosol. Laminaribiase, encoded by JX_bin_19_GM000821.
Subsystem: Laminarine Metabolism

- 2-C-methyl-D-erythritol 4-phosphate + CTP + H+ → 4-(cytidine 5'-diphospho)-2-C-methyl-D-erythritol + Diphosphate in the cytosol. 2-C-methyl-D-erythritol 4-phosphate cytidylyltransferase, encoded by JX_bin_19_GM000252.
Subsystem: Cofactor and Prosthetic Group Biosynthesis, Terpenoid backbone biosynthesis

- H+ + Nicotinate + 5-Phospho-alpha-D-ribose 1-diphosphate ⇌ Nicotinate D-ribonucleotide + Diphosphate in the cytosol. NAPRTase (rev) (EC 2.4.2.11), no gene assigned.
- L-Aspartate + NAD+ → 2 H+ + Iminoaspartate + NADH in the cytosol. L-aspartate oxidase (EC 1.4.1.21), no gene assigned.
Subsystem: Nicotinate and nicotinamide metabolism

- H+ + Ammonia ⇌ Ammonium in the cytosol. Ammomnium proton dissociation, spontaneous (no gene).
Subsystem: Other

- ATP + H2O → ADP + H+ + Phosphate in the cytosol. Nucleoside-triphosphatase (ATP) (EC 3.6.1.15, 3.6.1.3, 3.6.1.5, 3.6.1.8, 3.6.3.1, 3.6.3.10, 3.6.3.11, 3.6.3.12, 3.6.3.14, 3.6.3.15, 3.6.3.16, 3.6.3.17, 3.6.3.18, 3.6.3.19, 3.6.3.2, 3.6.3.20, 3.6.3.21, 3.6.3.22, 3.6.3.23, 3.6.3.24, 3.6.3.25, 3.6.3.26, 3.6.3.27, 3.6.3.28, 3.6.3.29, 3.6.3.3, 3.6.3.30, 3.6.3.31, 3.6.3.32, 3.6.3.33, 3.6.3.34, 3.6.3.35, 3.6.3.36, 3.6.3.37, 3.6.3.38, 3.6.3.39, 3.6.3.4, 3.6.3.40, 3.6.3.41, 3.6.3.42, 3.6.3.43, 3.6.3.44, 3.6.3.46, 3.6.3.47, 3.6.3.48, 3.6.3.49, 3.6.3.5, 3.6.3.50, 3.6.3.51, 3.6.3.52, 3.6.3.53, 3.6.3.54, 3.6.3.6, 3.6.3.7, 3.6.3.8, 3.6.3.9, 3.6.4.1, 3.6.4.10, 3.6.4.11, 3.6.4.12, 3.6.4.13, 3.6.4.2, 3.6.4.3, 3.6.4.4, 3.6.4.5, 3.6.4.6, 3.6.4.7, 3.6.4.8, 3.6.4.9), encoded by JX_bin_19_GM001242.
- ATP + H2O → ADP + H+ + Phosphate in the cytosol. ATP maintenance requirement (EC 3.6.1.15, 3.6.1.3, 3.6.1.5), no gene assigned.
Subsystem: Biomass and maintenance functions

- 2 H+ [periplasm] + 3 Menaquinol 8 [cytosol] + Nitrite [periplasm] → 2 H2O [periplasm] + 3 Menaquinone 8 [cytosol] + Ammonium [periplasm]. Nitrite Reductase (Menaquinole-8, periplasm), no gene assigned.
Subsystem: Nitrogen metabolism

- (S)-3-Methyl-2-oxopentanoate + CoA + 4 H+ + NAD+ → CO2 + 2-methylbutanoyl-CoA + NADH in the cytosol. OIVD2E, no gene assigned.
Subsystem: Stickland Reaction

- All-trans-Heptaprenyl diphosphate + Isopentenyl diphosphate → All-trans-Octaprenyl diphosphate + Diphosphate in the cytosol. R05611, no gene assigned.
- 2-Oxoglutarate + H+ + Isochorismate → 2-Succinyl-6-hydroxy-2,4-cyclohexadiene-1-carboxylate + CO2 + Pyruvate in the cytosol. 2 succinyl 6 hydroxy 2 4 cyclohexadiene 1 carboxylate synthase (EC 2.2.1.9, 2.5.1.64, 4.1.1.71), no gene assigned.
Subsystem: Ubiquinone and other terpenoid-quinone biosynthesis

- ATP + Bicarbonate + Pyruvate → ADP + H+ + Oxaloacetate + Phosphate in the cytosol. Pyruvate carboxylase (EC 6.4.1.1), encoded by JX_bin_19_GM000148.
- Fumarate + Menaquinol 6 ⇌ Menaquinone 6 + Succinate in the cytosol. FRD5 (EC 1.3.99.1), no gene assigned.
Subsystem: TCA cycle

- CoA + FMN C17H19N4O9P + H+ + Pyruvate → Acetyl-CoA + CO2 + Reduced FMN in the cytosol. PDH2, encoded by JX_bin_19_GM001055.
Subsystem: Glycolysis

- (R)-Pantothenate [extracellular space] ⇌ (R)-Pantothenate [cytosol]. Transport of (R)-Pantothenate, no gene assigned.
- Thiamin [extracellular space] ⇌ Thiamin [cytosol]. Thiamine transprot (passive - red blood cell), no gene assigned.
Subsystem: Transport of unknown mechanism

- ATP + Bicarbonate + Propanoyl-CoA → ADP + H+ + (S)-Methylmalonyl-CoA + Phosphate in the cytosol. Propionyl-CoA carboxylase (EC 6.4.1.3), encoded by JX_bin_19_GM000067.
Subsystem: Propanoate metabolism

- 47 GDP + Polyphosphate 50 → 47 GTP + Inorganic triphosphate in the cytosol. Polyphosphate utilization  GDP dependent, encoded by JX_bin_19_GM000790.
- 47 ATP + Inorganic triphosphate ⇌ 47 ADP + Polyphosphate 50 in the cytosol. Polyphosphate kinase  PolyP synthesis, encoded by JX_bin_19_GM000790.
Subsystem: Inorganic polyphosphates metabolism

- ATP + Glycine + 5-Phospho-beta-D-ribosylamine ⇌ ADP + N1-(5-Phospho-D-ribosyl)glycinamide + H+ + Phosphate in the cytosol. Phosphoribosylamine---glycine ligase (EC 6.3.4.13), no gene assigned.
Subsystem: Purine metabolism (De novo)

- 3-Dehydroshikimate + H+ + NADH → NAD+ + Shikimate in the cytosol. SKDH_1, no gene assigned.
- Chorismate + Ammonium → Anthranilate + H2O + H+ + Pyruvate in the cytosol. Anthranilate synthase 2 (EC 4.1.3.27), no gene assigned.
Subsystem: Phenylalanine, tyrosine and tryptophan biosynthesis

- Fumarate [extracellular space] + Succinate [cytosol] ⇌ Fumarate [cytosol] + Succinate [extracellular space]. Succinate:fumarate antiporter, no gene assigned.
Subsystem: FUM transport

- H2O + Thiamin monophosphate → Phosphate + Thiamin in the cytosol. Thiamin phosphatase (EC 3.1.3.2), no gene assigned.
Subsystem: Thiamine metabolism

- DUMP + Reduced FMN + 5,10-Methylenetetrahydrofolate → DTMP + FMN C17H19N4O9P + 5,6,7,8-Tetrahydrofolate in the cytosol. TMDSf (EC 2.1.1.45), no gene assigned.
Subsystem: Nucleotide interconversion

- 2-Oxoglutarate + L-Tryptophan ⇌ L-Glutamate + Indolepyruvate in the cytosol. Tryptophan transaminase (EC 2.6.1.27), encoded by JX_bin_19_GM000705.
Subsystem: Tryptophan metabolism

- Adenosine 5'-phosphosulfate + Reduced thioredoxin → AMP + 2 H+ + Sulfite + Oxidized thioredoxin in the cytosol. Adenosine 5'-phosphosulfate reductase; (EC 1.8.4.10), no gene assigned.
- Oxidized glutathione + Hydrogen sulfide + Sulfite → 2 Reduced glutathione + Thiosulfate in the cytosol. Thiosulfate Reductase (EC 2.8.1.3), no gene assigned.
Subsystem: Sulfur metabolism

- H+ + NADH + UDP-N-acetyl-3-O-(1-carboxyvinyl)-D-glucosamine → NAD+ + UDP-N-acetylmuramate in the cytosol. UAGHD, no gene assigned.
Subsystem: Amino sugar and nucleotide sugar metabolism

- 2 H2O + Xylotriose ⇌ 3 D-Xylose in the cytosol. Exo-xylosidase, encoded by JX_bin_19_GM000821.
- H2O + Xylobiose ⇌ 2 D-Xylose in the cytosol. Exo-xylosidase, encoded by JX_bin_19_GM000821.
Subsystem: Xylan Metabolism

- 4 Ferrocytochrome c-553 [cytosol] + 5.98 H+ [cytosol] + O2 [cytosol] → 4 Ferricytochrome c-553 [cytosol] + 0.005 Superoxide anion [cytosol] + 1.99 H2O [cytosol] + 2 H+ [extracellular space]. CYOO HP, no gene assigned.
- Menaquinol 6 [cytosol] + 2 Ferricytochrome c-553 [cytosol] + 2 H+ [cytosol] → Menaquinone 6 [cytosol] + 2 Ferrocytochrome c-553 [cytosol] + 4 H+ [extracellular space]. BC10 new, no gene assigned.
Subsystem: Respiratory chain

- Hydrogen sulfide + O-Phospho-L-serine → L-Cysteine + Phosphate in the cytosol. CYST_II, no gene assigned.
Subsystem: Cysteine and methionine metabolism

- 2 H+ + 2 Superoxide anion → Hydrogen peroxide + O2 in the cytosol. Superoxide dismutase (EC 1.15.1.1), no gene assigned.
Subsystem: ROS Detoxification

- D-4'-Phosphopantothenate + ATP + L-Cysteine → N-((R)-4-Phosphopantothenoyl)-L-cysteine + AMP + H+ + Diphosphate in the cytosol. 4'-Phosphopantothenate:L-cysteine ligase (EC 6.3.2, 6.3.2.5), no gene assigned.
Subsystem: CoA Biosynthesis

- ATP + 2 H+ + Pantetheine 4'-phosphate → Dephospho-CoA + Diphosphate in the cytosol. ATP:pantetheine-4'-phosphate adenylyltransferase (EC 2.7.7.3), no gene assigned.
Subsystem: Cofactor and Prosthetic Group Biosynthesis, Pantothenate and CoA Biosynthesis

- Glycolaldehyde + H2O + NADP+ → Glycolate + 2 H+ + NADPH in the cytosol. Glycolaldehyde dehydrogenase (NADPH utilizing), no gene assigned.
Subsystem: Cofactor biosynthesis: Folate biosynthesis

- 5 H+ + 3 NADH + Sulfite → 3 H2O + Hydrogen sulfide + 3 NAD+ in the cytosol. SULRR, no gene assigned.
Subsystem: Sulfite metabolism

- 4-Hydroxy-benzyl alcohol + NAD+ ⇌ 4-Hydroxybenzaldehyde + H+ + NADH in the cytosol. 4 hydroxy benzyl alcohol dehydrogenase, no gene assigned.
Subsystem: Cofactor and Prosthetic Group Biosynthesis, Thiamine Metabolism